Ascorbate and aldarate metabolism in Methanocaldococcus jannaschii (strain ATCC 43067 / DSM 2661 / JAL-1 / JCM 10045 / NBRC 100440)
Subsystem of Path2Models BMID000000140493, a genome-scale metabolic model of Methanocaldococcus jannaschii (strain ATCC 43067 / DSM 2661 / JAL-1 / JCM 10045 / NBRC 100440). It holds 1 reaction and 1 gene.
The model assigns no subsystems; reactions are grouped by the KEGG pathway of their KEGG reaction, so a group may be only a fragment of its pathway. Arrows are two-way because the pipeline did not curate directions.

- H2O + UDP-D-glucose(2-) + 2 NAD(+) <-> 3 H(+) + 2 NADH(2-) + UDP-alpha-D-glucuronate(3-) in the intracellular. UDP-glucose:NAD+ 6-oxidoreductase (EC 1.1.1.22), encoded by MJ_RS05650 [MJ_1054].